BOIMMG (TAG) in an organism or community that the file does not name (part 3 of 4)
Subsystem of model_lipids_cyano_yo (joanag05/GSM_network_reconstruction_of_Synechocystis), a genome-scale metabolic model of an organism or community that the file does not name. It holds 295 reactions.

158. 1-octadecanoyl-2-(9Z-octadecenoyl)-sn-glycerol + 1-hexadecanoyl-2-(9Z-octadecenoyl)-sn-glycero-3-phosphocholine => 1-hexadecanoyl-sn-glycero-3-phosphocholine + 1-octadecanoyl-2,3-di-(9Z-octadecenoyl)-sn-glycerol, EC 2.3.1.158
   1-hexadecanoyl-2-(9Z-octadecenoyl)-sn-glycero-3-phosphocholine + 1-octadecanoyl-2-(9Z-octadecenoyl)-sn-glycerol -> 1-octadecanoyl-2,3-di-(9Z-octadecenoyl)-sn-glycerol + 1-hexadecanoyl-sn-glycero-3-phosphocholine  (cytoplasmic)

159. 1-octadecanoyl-2-(9Z-octadecenoyl)-sn-glycerol + 1,2-dihexadecanoyl-sn-glycero-3-phosphoethanolamine => 1-octadecanoyl-2-(9Z-octadecenoyl)-3-hexadecanoyl-sn-glycerol + 1-hexadecanoyl-sn-glycero-3-phosphoethanolamine, EC 2.3.1.158
   1,2-dihexadecanoyl-sn-glycero-3-phosphoethanolamine + 1-octadecanoyl-2-(9Z-octadecenoyl)-sn-glycerol -> 1-octadecanoyl-2-(9Z-octadecenoyl)-3-hexadecanoyl-sn-glycerol + 1-hexadecanoyl-sn-glycero-3-phosphoethanolamine  (cytoplasmic)

160. 1-(9Z,12Z,15Z-octadecatrienoyl)-2-(9Z-octadecenoyl)-sn-glycero-3-phospho-1D-myo-inositol + 1-octadecanoyl-2-(9Z-octadecenoyl)-sn-glycerol => 1-octadecanoyl-2,3-di-(9Z-octadecenoyl)-sn-glycerol + 1-(9Z,12Z,15Z-octadecatrienoyl)-sn-glycero-3-phospho-1D-myo-inositol, EC 2.3.1.158
   1-(9Z,12Z,15Z-octadecatrienoyl)-2-(9Z-octadecenoyl)-sn-glycero-3-phospho-1D-myo-inositol + 1-octadecanoyl-2-(9Z-octadecenoyl)-sn-glycerol -> 1-(9Z,12Z,15Z-octadecatrienoyl)-sn-glycero-3-phospho-1D-myo-inositol + 1-octadecanoyl-2,3-di-(9Z-octadecenoyl)-sn-glycerol  (cytoplasmic)

161. 1,2-Diacyl-sn-glycerol + Acyl-CoA => CoA + Triacylglycerol, EC 2.3.1.20
   (6Z,9Z,12Z)-octadecatrienoyl-CoA + 1-octadecanoyl-2-(9Z-octadecenoyl)-sn-glycerol -> 1-octadecanoyl-2-(9Z-octadecenoyl)-3-(6Z,9Z,12Z-octadecatrienoyl)-sn-glycerol + CoA  (cytoplasmic)

162. 1-octadecanoyl-2-(9Z-octadecenoyl)-sn-glycerol + 1,2-dioctadecanoyl-sn-glycero-3-phosphoethanolamine => 1-octadecanoyl-sn-glycero-3-phosphoethanolamine + 1,3-dioctadecanoyl-2-(9Z-octadecenoyl)-sn-glycerol, EC 2.3.1.158
   1,2-dioctadecanoyl-sn-glycero-3-phosphoethanolamine + 1-octadecanoyl-2-(9Z-octadecenoyl)-sn-glycerol -> 1-octadecanoyl-sn-glycero-3-phosphoethanolamine + 1,3-dioctadecanoyl-2-(9Z-octadecenoyl)-sn-glycerol  (cytoplasmic)

163. 1-(9Z,12Z-octadecadienoyl)-2-(6Z,9Z,12Z-octadecatrienoyl)-sn-glycero-3-phosphocholine + 1-octadecanoyl-2-(9Z-octadecenoyl)-sn-glycerol => 1-(9Z,12Z-octadecadienoyl)-sn-glycero-3-phosphocholine + 1-octadecanoyl-2-(9Z-octadecenoyl)-3-(6Z,9Z,12Z-octadecatrienoyl)-sn-glycerol, EC 2.3.1.158
   1-(9Z,12Z-octadecadienoyl)-2-(6Z,9Z,12Z-octadecatrienoyl)-sn-glycero-3-phosphocholine + 1-octadecanoyl-2-(9Z-octadecenoyl)-sn-glycerol -> 1-(9Z,12Z-octadecadienoyl)-sn-glycero-3-phosphocholine + 1-octadecanoyl-2-(9Z-octadecenoyl)-3-(6Z,9Z,12Z-octadecatrienoyl)-sn-glycerol  (cytoplasmic)

164. 1-octadecanoyl-2-(9Z-octadecenoyl)-sn-glycerol + 1,2-dioctadecanoyl-sn-glycero-3-phospho-(1'-sn-glycerol) => 1,3-dioctadecanoyl-2-(9Z-octadecenoyl)-sn-glycerol + 1-octadecanoyl-sn-glycero-3-phospho-(1'-sn-glycerol), EC 2.3.1.158
   1-octadecanoyl-2-(9Z-octadecenoyl)-sn-glycerol + 1,2-dioctadecanoyl-sn-glycero-3-phospho-(1'-sn-glycerol) -> 1,3-dioctadecanoyl-2-(9Z-octadecenoyl)-sn-glycerol + 1-octadecanoyl-sn-glycero-3-phospho-(1'-sn-glycerol)  (cytoplasmic)

165. 1-octadecanoyl-2-(9Z-octadecenoyl)-sn-glycerol + 1,2-dioctadecanoyl-sn-glycero-3-phosphocholine => 1-octadecanoyl-sn-glycero-3-phosphocholine + 1,3-dioctadecanoyl-2-(9Z-octadecenoyl)-sn-glycerol, EC 2.3.1.158
   1-octadecanoyl-2-(9Z-octadecenoyl)-sn-glycerol + 1,2-dioctadecanoyl-sn-glycero-3-phosphocholine -> 1,3-dioctadecanoyl-2-(9Z-octadecenoyl)-sn-glycerol + 1-octadecanoyl-sn-glycero-3-phosphocholine  (cytoplasmic)

166. 1-(6Z,9Z,12Z-octadecatrienoyl)-2-(9Z-octadecenoyl)-sn-glycero-3-phosphoethanolamine + 1-octadecanoyl-2-(9Z-octadecenoyl)-sn-glycerol => 1,2-di-(9Z-octadecenoyl)-3-octadecanoyl-sn-glycerol + 1-(6Z,9Z,12Z-octadecatrienoyl)-sn-glycero-3-phosphoethanolamine, EC 2.3.1.158
   1-(6Z,9Z,12Z-octadecatrienoyl)-2-(9Z-octadecenoyl)-sn-glycero-3-phosphoethanolamine + 1-octadecanoyl-2-(9Z-octadecenoyl)-sn-glycerol -> 1-(6Z,9Z,12Z-octadecatrienoyl)-sn-glycero-3-phosphoethanolamine + 1,2-di-(9Z-octadecenoyl)-3-octadecanoyl-sn-glycerol  (cytoplasmic)

167. 1-(6Z,9Z,12Z-octadecatrienoyl)-2-(9Z-octadecenoyl)-sn-glycero-3-phosphoethanolamine + CoA => 1-(6Z,9Z,12Z-octadecatrienoyl)-sn-glycero-3-phosphoethanolamine + Oleoyl-CoA, EC 2.3.1.23
   1-(6Z,9Z,12Z-octadecatrienoyl)-2-(9Z-octadecenoyl)-sn-glycero-3-phosphoethanolamine + CoA <-> 1-(6Z,9Z,12Z-octadecatrienoyl)-sn-glycero-3-phosphoethanolamine + Oleoyl-CoA  (cytoplasmic)

168. 1-eicosanoyl-sn-glycero-3-phosphate + Oleoyl-CoA => 1-eicosanoyl-2-(9Z-octadecenoyl)-sn-glycero-3-phosphate + CoA, EC 2.3.1.51
   1-eicosanoyl-sn-glycero-3-phosphate + Oleoyl-CoA -> 1-eicosanoyl-2-(9Z-octadecenoyl)-sn-glycero-3-phosphate + CoA  (cytoplasmic)

169. 2-(9Z,12Z,15Z-octadecatrienoyl)-sn-glycero-3-phosphocholine + Oleoyl-CoA => CoA + 1-(9Z-octadecenoyl)-2-(9Z,12Z,15Z-octadecatrienoyl)-sn-glycero-3-phosphocholine, EC 2.3.1.22
   2-(9Z,12Z,15Z-octadecatrienoyl)-sn-glycero-3-phosphocholine + Oleoyl-CoA -> CoA + 1-(9Z-octadecenoyl)-2-(9Z,12Z,15Z-octadecatrienoyl)-sn-glycero-3-phosphocholine  (cytoplasmic)

170. 1-(9Z,12Z,15Z-octadecatrienoyl)-2-(4Z,7Z,10Z,13Z-hexadecatetraenoyl)-sn-glycerol + 1-(9Z-octadecenoyl)-2-(9Z,12Z,15Z-octadecatrienoyl)-sn-glycero-3-phosphocholine => 1-(9Z,12Z,15Z-octadecatrienoyl)-2-(4Z,7Z,10Z,13Z-hexadecatetraenoyl)-3-(9Z,12Z,15Z-octadecatrienoyl)-sn-glycerol + 1-(9Z-octadecenoyl)-sn-glycero-3-phosphocholine, EC 2.3.1.158
   1-(9Z-octadecenoyl)-2-(9Z,12Z,15Z-octadecatrienoyl)-sn-glycero-3-phosphocholine + 1-(9Z,12Z,15Z-octadecatrienoyl)-2-(4Z,7Z,10Z,13Z-hexadecatetraenoyl)-sn-glycerol -> 1-(9Z,12Z,15Z-octadecatrienoyl)-2-(4Z,7Z,10Z,13Z-hexadecatetraenoyl)-3-(9Z,12Z,15Z-octadecatrienoyl)-sn-glycerol + 1-(9Z-octadecenoyl)-sn-glycero-3-phosphocholine  (cytoplasmic)

171. 2-(9Z-octadecenoyl)-sn-glycero-3-phosphocholine + Oleoyl-CoA => CoA + 1,2-di-(9Z-octadecenoyl)-sn-glycero-3-phosphocholine, EC 2.3.1.22
   2-(9Z-octadecenoyl)-sn-glycero-3-phosphocholine + Oleoyl-CoA -> 1,2-di-(9Z-octadecenoyl)-sn-glycero-3-phosphocholine + CoA  (cytoplasmic)

172. 1-(9Z-octadecenoyl)-2-(4Z,7Z,10Z,13Z-hexadecatetraenoyl)-sn-glycerol + 1,2-di-(9Z-octadecenoyl)-sn-glycero-3-phosphocholine => 1-(9Z-octadecenoyl)-2-(4Z,7Z,10Z,13Z-hexadecatetraenoyl)-3-(9Z-octadecenoyl)-sn-glycerol + 1-(9Z-octadecenoyl)-sn-glycero-3-phosphocholine, EC 2.3.1.158
   1-(9Z-octadecenoyl)-2-(4Z,7Z,10Z,13Z-hexadecatetraenoyl)-sn-glycerol + 1,2-di-(9Z-octadecenoyl)-sn-glycero-3-phosphocholine -> 1-(9Z-octadecenoyl)-sn-glycero-3-phosphocholine + 1-(9Z-octadecenoyl)-2-(4Z,7Z,10Z,13Z-hexadecatetraenoyl)-3-(9Z-octadecenoyl)-sn-glycerol  (cytoplasmic)

173. 1-octadecanoyl-2-(9Z-octadecenoyl)-sn-glycerol + 1,2-di-(9Z-octadecenoyl)-sn-glycero-3-phosphocholine => 1-octadecanoyl-2,3-di-(9Z-octadecenoyl)-sn-glycerol + 1-(9Z-octadecenoyl)-sn-glycero-3-phosphocholine, EC 2.3.1.158
   1-octadecanoyl-2-(9Z-octadecenoyl)-sn-glycerol + 1,2-di-(9Z-octadecenoyl)-sn-glycero-3-phosphocholine -> 1-(9Z-octadecenoyl)-sn-glycero-3-phosphocholine + 1-octadecanoyl-2,3-di-(9Z-octadecenoyl)-sn-glycerol  (cytoplasmic)

174. 1-hexadecanoyl-2-(9Z-octadecenoyl)-sn-glycerol + 1,2-di-(9Z-octadecenoyl)-sn-glycero-3-phosphocholine => 1-hexadecanoyl-2,3-di-(9Z-octadecenoyl)-sn-glycerol + 1-(9Z-octadecenoyl)-sn-glycero-3-phosphocholine, EC 2.3.1.158
   1,2-di-(9Z-octadecenoyl)-sn-glycero-3-phosphocholine + 1-hexadecanoyl-2-(9Z-octadecenoyl)-sn-glycerol -> 1-(9Z-octadecenoyl)-sn-glycero-3-phosphocholine + 1-hexadecanoyl-2,3-di-(9Z-octadecenoyl)-sn-glycerol  (cytoplasmic)

175. 1,2-di-(9Z-octadecenoyl)-sn-glycerol + 1,2-di-(9Z-octadecenoyl)-sn-glycero-3-phosphocholine => 1,2,3-tri-(9Z-octadecenoyl)-sn-glycerol + 1-(9Z-octadecenoyl)-sn-glycero-3-phosphocholine, EC 2.3.1.158
   1,2-di-(9Z-octadecenoyl)-sn-glycero-3-phosphocholine + 1,2-di-(9Z-octadecenoyl)-sn-glycerol -> 1-(9Z-octadecenoyl)-sn-glycero-3-phosphocholine + 1,2,3-tri-(9Z-octadecenoyl)-sn-glycerol  (cytoplasmic)

176. 2-(6Z,9Z,12Z-octadecatrienoyl)-sn-glycero-3-phosphocholine + Oleoyl-CoA => 1-(9Z-octadecenoyl)-2-(6Z,9Z,12Z-octadecatrienoyl)-sn-glycero-3-phosphocholine + CoA, EC 2.3.1.22
   2-(6Z,9Z,12Z-octadecatrienoyl)-sn-glycero-3-phosphocholine + Oleoyl-CoA -> 1-(9Z-octadecenoyl)-2-(6Z,9Z,12Z-octadecatrienoyl)-sn-glycero-3-phosphocholine + CoA  (cytoplasmic)

177. 1-(9Z-octadecenoyl)-2-(6Z,9Z,12Z-octadecatrienoyl)-sn-glycero-3-phosphocholine + 1-hexadecanoyl-2-(9Z-octadecenoyl)-sn-glycerol => 1-hexadecanoyl-2-(9Z-octadecenoyl)-3-(6Z,9Z,12Z-octadecatrienoyl)-sn-glycerol + 1-(9Z-octadecenoyl)-sn-glycero-3-phosphocholine, EC 2.3.1.158
   1-(9Z-octadecenoyl)-2-(6Z,9Z,12Z-octadecatrienoyl)-sn-glycero-3-phosphocholine + 1-hexadecanoyl-2-(9Z-octadecenoyl)-sn-glycerol -> 1-(9Z-octadecenoyl)-sn-glycero-3-phosphocholine + 1-hexadecanoyl-2-(9Z-octadecenoyl)-3-(6Z,9Z,12Z-octadecatrienoyl)-sn-glycerol  (cytoplasmic)

178. 1,2-di-(6Z,9Z,12Z-octadecatrienoyl)-sn-glycerol + 1-(9Z-octadecenoyl)-2-(6Z,9Z,12Z-octadecatrienoyl)-sn-glycero-3-phosphocholine => 1,2,3-tri-(6Z,9Z,12Z-octadecatrienoyl)-sn-glycerol + 1-(9Z-octadecenoyl)-sn-glycero-3-phosphocholine, EC 2.3.1.158
   1-(9Z-octadecenoyl)-2-(6Z,9Z,12Z-octadecatrienoyl)-sn-glycero-3-phosphocholine + 1,2-di-(6Z,9Z,12Z-octadecatrienoyl)-sn-glycerol -> 1-(9Z-octadecenoyl)-sn-glycero-3-phosphocholine + 1,2,3-tri-(6Z,9Z,12Z-octadecatrienoyl)-sn-glycerol  (cytoplasmic)

179. 1-(9Z-octadecenoyl)-2-(6Z,9Z,12Z-octadecatrienoyl)-sn-glycero-3-phosphocholine + 1-octadecanoyl-2-(9Z-octadecenoyl)-sn-glycerol => 1-octadecanoyl-2-(9Z-octadecenoyl)-3-(6Z,9Z,12Z-octadecatrienoyl)-sn-glycerol + 1-(9Z-octadecenoyl)-sn-glycero-3-phosphocholine, EC 2.3.1.158
   1-(9Z-octadecenoyl)-2-(6Z,9Z,12Z-octadecatrienoyl)-sn-glycero-3-phosphocholine + 1-octadecanoyl-2-(9Z-octadecenoyl)-sn-glycerol -> 1-(9Z-octadecenoyl)-sn-glycero-3-phosphocholine + 1-octadecanoyl-2-(9Z-octadecenoyl)-3-(6Z,9Z,12Z-octadecatrienoyl)-sn-glycerol  (cytoplasmic)

180. 2-(9Z,12Z-hexadecadienoyl)-sn-glycero-3-phosphocholine + Oleoyl-CoA => 1-(9Z-octadecenoyl)-2-(9Z,12Z-hexadecadienoyl)-sn-glycero-3-phosphocholine + CoA, EC 2.3.1.22
   2-(9Z,12Z-hexadecadienoyl)-sn-glycero-3-phosphocholine + Oleoyl-CoA -> 1-(9Z-octadecenoyl)-2-(9Z,12Z-hexadecadienoyl)-sn-glycero-3-phosphocholine + CoA  (cytoplasmic)

181. H2O + 1-(9Z-octadecenoyl)-2-(9Z,12Z-hexadecadienoyl)-sn-glycero-3-phosphocholine => H+ + Hexadecanedioate + 1-(9Z-octadecenoyl)-sn-glycero-3-phosphocholine, EC 3.1.1.4
   1-(9Z-octadecenoyl)-2-(9Z,12Z-hexadecadienoyl)-sn-glycero-3-phosphocholine + H2O -> Hexadecanedioate + 1-(9Z-octadecenoyl)-sn-glycero-3-phosphocholine + H+  (cytoplasmic)

182. 1,2-Diacyl-sn-glycerol + Acyl-CoA => CoA + Triacylglycerol, EC 2.3.1.20
   Oleoyl-CoA + 1,2-di-(9Z-octadecenoyl)-sn-glycerol -> CoA + 1,2,3-tri-(9Z-octadecenoyl)-sn-glycerol  (cytoplasmic)

183. 2-(9Z,12Z-octadecadienoyl)-sn-glycero-3-phosphocholine + Oleoyl-CoA => CoA + 1-(9Z-octadecenoyl)-2-(9Z,12Z-octadecadienoyl)-sn-glycero-3-phosphocholine, EC 2.3.1.22
   2-(9Z,12Z-octadecadienoyl)-sn-glycero-3-phosphocholine + Oleoyl-CoA -> CoA + 1-(9Z-octadecenoyl)-2-(9Z,12Z-octadecadienoyl)-sn-glycero-3-phosphocholine  (cytoplasmic)

184. 1-(9Z,12Z-octadecadienoyl)-2-(4Z,7Z,10Z,13Z-hexadecatetraenoyl)-sn-glycerol + 1-(9Z-octadecenoyl)-2-(9Z,12Z-octadecadienoyl)-sn-glycero-3-phosphocholine => 1-(9Z,12Z-octadecadienoyl)-2-(4Z,7Z,10Z,13Z-hexadecatetraenoyl)-3-(9Z,12Z-octadecadienoyl)-sn-glycerol + 1-(9Z-octadecenoyl)-sn-glycero-3-phosphocholine, EC 2.3.1.158
   1-(9Z-octadecenoyl)-2-(9Z,12Z-octadecadienoyl)-sn-glycero-3-phosphocholine + 1-(9Z,12Z-octadecadienoyl)-2-(4Z,7Z,10Z,13Z-hexadecatetraenoyl)-sn-glycerol -> 1-(9Z-octadecenoyl)-sn-glycero-3-phosphocholine + 1-(9Z,12Z-octadecadienoyl)-2-(4Z,7Z,10Z,13Z-hexadecatetraenoyl)-3-(9Z,12Z-octadecadienoyl)-sn-glycerol  (cytoplasmic)

185. 1,2-Diacyl-sn-glycerol + Acyl-CoA => CoA + Triacylglycerol, EC 2.3.1.20
   1-eicosanoyl-2-(9Z-octadecenoyl)-sn-glycerol + Oleoyl-CoA -> CoA + 1,2-di-(9Z-octadecenoyl)-3-eicosanoyl-sn-glycerol  (cytoplasmic)

186. 1,2-di-(9Z-octadecenoyl)-3-eicosanoyl-sn-glycerol (lip) + H2O (cytop) => H+ (cytop) + Icosanoic acid (cytop) + 1,2-di-(9Z-octadecenoyl)-sn-glycerol (lip), EC 3.1.1.3
   1,2-di-(9Z-octadecenoyl)-3-eicosanoyl-sn-glycerol + H2O -> Icosanoic acid + H+ + 1,2-di-(9Z-octadecenoyl)-sn-glycerol  (cytoplasmic)

187. 1-(9Z,12Z-octadecadienoyl)-2-(6Z,9Z,12Z-octadecatrienoyl)-sn-glycero-3-phosphoethanolamine + 1,2-di-(9Z-octadecenoyl)-sn-glycerol => 1-(9Z,12Z-octadecadienoyl)-sn-glycero-3-phosphoethanolamine + 1,2-di-(9Z-octadecenoyl)-3-(6Z,9Z,12Z-octadecatrienoyl)-sn-glycerol, EC 2.3.1.158
   1-(9Z,12Z-octadecadienoyl)-2-(6Z,9Z,12Z-octadecatrienoyl)-sn-glycero-3-phosphoethanolamine + 1,2-di-(9Z-octadecenoyl)-sn-glycerol -> 1-(9Z,12Z-octadecadienoyl)-sn-glycero-3-phosphoethanolamine + 1,2-di-(9Z-octadecenoyl)-3-(6Z,9Z,12Z-octadecatrienoyl)-sn-glycerol  (cytoplasmic)

188. 1,2-di-(9Z-octadecenoyl)-sn-glycerol + 1,2-dihexadecanoyl-sn-glycero-3-phosphoethanolamine => 1,2-di-(9Z-octadecenoyl)-3-hexadecanoyl-sn-glycerol + 1-hexadecanoyl-sn-glycero-3-phosphoethanolamine, EC 2.3.1.158
   1,2-dihexadecanoyl-sn-glycero-3-phosphoethanolamine + 1,2-di-(9Z-octadecenoyl)-sn-glycerol -> 1,2-di-(9Z-octadecenoyl)-3-hexadecanoyl-sn-glycerol + 1-hexadecanoyl-sn-glycero-3-phosphoethanolamine  (cytoplasmic)

189. H2O (cytop) + 1,2-di-(9Z-octadecenoyl)-3-hexadecanoyl-sn-glycerol (lip) => H+ (cytop) + Hexadecanoic acid (cytop) + 1,2-di-(9Z-octadecenoyl)-sn-glycerol (lip), EC 3.1.1.3
   H2O + 1,2-di-(9Z-octadecenoyl)-3-hexadecanoyl-sn-glycerol -> Hexadecanoic acid + H+ + 1,2-di-(9Z-octadecenoyl)-sn-glycerol  (cytoplasmic)

190. 1-hexadecanoyl-2-(9Z-octadecenoyl)-sn-glycero-3-phosphocholine + 1,2-di-(9Z-octadecenoyl)-sn-glycerol => 1-hexadecanoyl-sn-glycero-3-phosphocholine + 1,2,3-tri-(9Z-octadecenoyl)-sn-glycerol, EC 2.3.1.158
   1-hexadecanoyl-2-(9Z-octadecenoyl)-sn-glycero-3-phosphocholine + 1,2-di-(9Z-octadecenoyl)-sn-glycerol -> 1-hexadecanoyl-sn-glycero-3-phosphocholine + 1,2,3-tri-(9Z-octadecenoyl)-sn-glycerol  (cytoplasmic)

191. 1,2-di-(9Z-octadecenoyl)-sn-glycerol + 1,2-dioctadecanoyl-sn-glycero-3-phospho-(1'-sn-glycerol) => 1,2-di-(9Z-octadecenoyl)-3-octadecanoyl-sn-glycerol + 1-octadecanoyl-sn-glycero-3-phospho-(1'-sn-glycerol), EC 2.3.1.158
   1,2-dioctadecanoyl-sn-glycero-3-phospho-(1'-sn-glycerol) + 1,2-di-(9Z-octadecenoyl)-sn-glycerol -> 1-octadecanoyl-sn-glycero-3-phospho-(1'-sn-glycerol) + 1,2-di-(9Z-octadecenoyl)-3-octadecanoyl-sn-glycerol  (cytoplasmic)

192. 1,2-dioctadecanoyl-sn-glycero-3-phospho-1D-myo-inositol + 1,2-di-(9Z-octadecenoyl)-sn-glycerol => 1,2-di-(9Z-octadecenoyl)-3-octadecanoyl-sn-glycerol + 1-octadecanoyl-sn-glycero-3-phospho-1D-myo-inositol, EC 2.3.1.158
   1,2-dioctadecanoyl-sn-glycero-3-phospho-1D-myo-inositol + 1,2-di-(9Z-octadecenoyl)-sn-glycerol -> 1-octadecanoyl-sn-glycero-3-phospho-1D-myo-inositol + 1,2-di-(9Z-octadecenoyl)-3-octadecanoyl-sn-glycerol  (cytoplasmic)

193. 1,2-di-(9Z-octadecenoyl)-sn-glycerol + 1,2-di-(9Z-octadecenoyl)-sn-glycero-3-phosphoethanolamine => 1,2,3-tri-(9Z-octadecenoyl)-sn-glycerol + 1-(9Z-octadecenoyl)-sn-glycero-3-phosphoethanolamine, EC 2.3.1.158
   1,2-di-(9Z-octadecenoyl)-sn-glycero-3-phosphoethanolamine + 1,2-di-(9Z-octadecenoyl)-sn-glycerol -> 1,2,3-tri-(9Z-octadecenoyl)-sn-glycerol + 1-(9Z-octadecenoyl)-sn-glycero-3-phosphoethanolamine  (cytoplasmic)

194. 1,2-di-(6Z,9Z,12Z-octadecatrienoyl)-sn-glycero-3-phospho-(1'-sn-glycerol) + 1,2-di-(9Z-octadecenoyl)-sn-glycerol => 1,2-di-(9Z-octadecenoyl)-3-(6Z,9Z,12Z-octadecatrienoyl)-sn-glycerol + 1-(6Z,9Z,12Z-octadecatrienoyl)-sn-glycero-3-phospho-(1'-sn-glycerol), EC 2.3.1.158
   1,2-di-(6Z,9Z,12Z-octadecatrienoyl)-sn-glycero-3-phospho-(1'-sn-glycerol) + 1,2-di-(9Z-octadecenoyl)-sn-glycerol -> 1-(6Z,9Z,12Z-octadecatrienoyl)-sn-glycero-3-phospho-(1'-sn-glycerol) + 1,2-di-(9Z-octadecenoyl)-3-(6Z,9Z,12Z-octadecatrienoyl)-sn-glycerol  (cytoplasmic)

195. Stearoyl-CoA + 1,2-di-(9Z-octadecenoyl)-sn-glycerol => 1,2-di-(9Z-octadecenoyl)-3-octadecanoyl-sn-glycerol + CoA, EC 2.3.1.20
   Stearoyl-CoA + 1,2-di-(9Z-octadecenoyl)-sn-glycerol -> 1,2-di-(9Z-octadecenoyl)-3-octadecanoyl-sn-glycerol + CoA  (cytoplasmic)

196. H2O (cytop) + 1,2-di-(9Z-octadecenoyl)-sn-glycerol (lip) => H+ (cytop) + (9Z)-Octadecenoic acid (cytop) + 1-(9Z-octadecenoyl)-sn-glycerol (lip), EC 3.1.1.3
   H2O + 1,2-di-(9Z-octadecenoyl)-sn-glycerol -> (9Z)-Octadecenoic acid + H+ + 1-(9Z-octadecenoyl)-sn-glycerol  (cytoplasmic)

197. 1-hexadecanoyl-2-(9Z-octadecenoyl)-sn-glycero-3-phosphoethanolamine + 1,2-di-(9Z-octadecenoyl)-sn-glycerol => 1,2,3-tri-(9Z-octadecenoyl)-sn-glycerol + 1-hexadecanoyl-sn-glycero-3-phosphoethanolamine, EC 2.3.1.158
   1-hexadecanoyl-2-(9Z-octadecenoyl)-sn-glycero-3-phosphoethanolamine + 1,2-di-(9Z-octadecenoyl)-sn-glycerol -> 1-hexadecanoyl-sn-glycero-3-phosphoethanolamine + 1,2,3-tri-(9Z-octadecenoyl)-sn-glycerol  (cytoplasmic)

198. 1-(6Z,9Z,12Z-octadecatrienoyl)-2-(9Z-octadecenoyl)-sn-glycero-3-phosphoethanolamine + 1,2-di-(9Z-octadecenoyl)-sn-glycerol => 1,2,3-tri-(9Z-octadecenoyl)-sn-glycerol + 1-(6Z,9Z,12Z-octadecatrienoyl)-sn-glycero-3-phosphoethanolamine, EC 2.3.1.158
   1-(6Z,9Z,12Z-octadecatrienoyl)-2-(9Z-octadecenoyl)-sn-glycero-3-phosphoethanolamine + 1,2-di-(9Z-octadecenoyl)-sn-glycerol -> 1-(6Z,9Z,12Z-octadecatrienoyl)-sn-glycero-3-phosphoethanolamine + 1,2,3-tri-(9Z-octadecenoyl)-sn-glycerol  (cytoplasmic)

199. 1,2-di-(6Z,9Z,12Z-octadecatrienoyl)-sn-glycero-3-phospho-1D-myo-inositol + 1,2-di-(9Z-octadecenoyl)-sn-glycerol => 1,2-di-(9Z-octadecenoyl)-3-(6Z,9Z,12Z-octadecatrienoyl)-sn-glycerol + 1-(6Z,9Z,12Z-octadecatrienoyl)-sn-glycero-3-phospho-1D-myo-inositol, EC 2.3.1.158
   1,2-di-(6Z,9Z,12Z-octadecatrienoyl)-sn-glycero-3-phospho-1D-myo-inositol + 1,2-di-(9Z-octadecenoyl)-sn-glycerol -> 1-(6Z,9Z,12Z-octadecatrienoyl)-sn-glycero-3-phospho-1D-myo-inositol + 1,2-di-(9Z-octadecenoyl)-3-(6Z,9Z,12Z-octadecatrienoyl)-sn-glycerol  (cytoplasmic)

200. 1-(9Z-octadecenoyl)-2-(6Z,9Z,12Z-octadecatrienoyl)-sn-glycero-3-phosphoethanolamine + 1,2-di-(9Z-octadecenoyl)-sn-glycerol => 1,2-di-(9Z-octadecenoyl)-3-(6Z,9Z,12Z-octadecatrienoyl)-sn-glycerol + 1-(9Z-octadecenoyl)-sn-glycero-3-phosphoethanolamine, EC 2.3.1.158
   1-(9Z-octadecenoyl)-2-(6Z,9Z,12Z-octadecatrienoyl)-sn-glycero-3-phosphoethanolamine + 1,2-di-(9Z-octadecenoyl)-sn-glycerol -> 1-(9Z-octadecenoyl)-sn-glycero-3-phosphoethanolamine + 1,2-di-(9Z-octadecenoyl)-3-(6Z,9Z,12Z-octadecatrienoyl)-sn-glycerol  (cytoplasmic)

201. 1-(9Z,12Z-octadecadienoyl)-2-(6Z,9Z,12Z-octadecatrienoyl)-sn-glycero-3-phosphocholine + 1,2-di-(9Z-octadecenoyl)-sn-glycerol => 1-(9Z,12Z-octadecadienoyl)-sn-glycero-3-phosphocholine + 1,2-di-(9Z-octadecenoyl)-3-(6Z,9Z,12Z-octadecatrienoyl)-sn-glycerol, EC 2.3.1.158
   1-(9Z,12Z-octadecadienoyl)-2-(6Z,9Z,12Z-octadecatrienoyl)-sn-glycero-3-phosphocholine + 1,2-di-(9Z-octadecenoyl)-sn-glycerol -> 1-(9Z,12Z-octadecadienoyl)-sn-glycero-3-phosphocholine + 1,2-di-(9Z-octadecenoyl)-3-(6Z,9Z,12Z-octadecatrienoyl)-sn-glycerol  (cytoplasmic)

202. Palmitoyl-CoA + 1,2-di-(9Z-octadecenoyl)-sn-glycerol => 1,2-di-(9Z-octadecenoyl)-3-hexadecanoyl-sn-glycerol + CoA, EC 2.3.1.20
   Palmitoyl-CoA + 1,2-di-(9Z-octadecenoyl)-sn-glycerol -> CoA + 1,2-di-(9Z-octadecenoyl)-3-hexadecanoyl-sn-glycerol  (cytoplasmic)

203. 1,2-di-(9Z-octadecenoyl)-sn-glycerol + 1,2-dioctadecanoyl-sn-glycero-3-phosphoethanolamine => 1-octadecanoyl-sn-glycero-3-phosphoethanolamine + 1,2-di-(9Z-octadecenoyl)-3-octadecanoyl-sn-glycerol, EC 2.3.1.158
   1,2-dioctadecanoyl-sn-glycero-3-phosphoethanolamine + 1,2-di-(9Z-octadecenoyl)-sn-glycerol -> 1-octadecanoyl-sn-glycero-3-phosphoethanolamine + 1,2-di-(9Z-octadecenoyl)-3-octadecanoyl-sn-glycerol  (cytoplasmic)

204. 1,2-di-(6Z,9Z,12Z-octadecatrienoyl)-sn-glycero-3-phosphocholine + 1,2-di-(9Z-octadecenoyl)-sn-glycerol => 1,2-di-(9Z-octadecenoyl)-3-(6Z,9Z,12Z-octadecatrienoyl)-sn-glycerol + 1-(6Z,9Z,12Z-octadecatrienoyl)-sn-glycero-3-phosphocholine, EC 2.3.1.158
   1,2-di-(6Z,9Z,12Z-octadecatrienoyl)-sn-glycero-3-phosphocholine + 1,2-di-(9Z-octadecenoyl)-sn-glycerol -> 1-(6Z,9Z,12Z-octadecatrienoyl)-sn-glycero-3-phosphocholine + 1,2-di-(9Z-octadecenoyl)-3-(6Z,9Z,12Z-octadecatrienoyl)-sn-glycerol  (cytoplasmic)

205. 1,2-Diacyl-sn-glycerol + Acyl-CoA => CoA + Triacylglycerol, EC 2.3.1.20
   (6Z,9Z,12Z)-octadecatrienoyl-CoA + 1,2-di-(9Z-octadecenoyl)-sn-glycerol -> 1,2-di-(9Z-octadecenoyl)-3-(6Z,9Z,12Z-octadecatrienoyl)-sn-glycerol + CoA  (cytoplasmic)

206. 1,2-di-(9Z-octadecenoyl)-sn-glycerol + 1,2-dihexadecanoyl-sn-glycero-3-phospho-(1'-sn-glycerol) => 1,2-di-(9Z-octadecenoyl)-3-hexadecanoyl-sn-glycerol + 1-hexadecanoyl-sn-glycero-3-phospho-(1'-sn-glycerol), EC 2.3.1.158
   1,2-di-(9Z-octadecenoyl)-sn-glycerol + 1,2-dihexadecanoyl-sn-glycero-3-phospho-(1'-sn-glycerol) -> 1,2-di-(9Z-octadecenoyl)-3-hexadecanoyl-sn-glycerol + 1-hexadecanoyl-sn-glycero-3-phospho-(1'-sn-glycerol)  (cytoplasmic)

207. 1,2-dihexadecanoyl-sn-glycero-3-phospho-1D-myo-inositol + 1,2-di-(9Z-octadecenoyl)-sn-glycerol => 1,2-di-(9Z-octadecenoyl)-3-hexadecanoyl-sn-glycerol + 1-hexadecanoyl-sn-glycero-3-phospho-1D-myo-inositol, EC 2.3.1.158
   1,2-dihexadecanoyl-sn-glycero-3-phospho-1D-myo-inositol + 1,2-di-(9Z-octadecenoyl)-sn-glycerol -> 1-hexadecanoyl-sn-glycero-3-phospho-1D-myo-inositol + 1,2-di-(9Z-octadecenoyl)-3-hexadecanoyl-sn-glycerol  (cytoplasmic)

208. 1,2-di-(9Z-octadecenoyl)-sn-glycerol + 1,2-dihexadecanoyl-sn-glycero-3-phosphocholine => 1-hexadecanoyl-sn-glycero-3-phosphocholine + 1,2-di-(9Z-octadecenoyl)-3-hexadecanoyl-sn-glycerol, EC 2.3.1.158
   1,2-dihexadecanoyl-sn-glycero-3-phosphocholine + 1,2-di-(9Z-octadecenoyl)-sn-glycerol -> 1-hexadecanoyl-sn-glycero-3-phosphocholine + 1,2-di-(9Z-octadecenoyl)-3-hexadecanoyl-sn-glycerol  (cytoplasmic)

209. 1-(9Z,12Z,15Z-octadecatrienoyl)-2-(9Z-octadecenoyl)-sn-glycerol + Oleoyl-CoA => 1-(9Z,12Z,15Z-octadecatrienoyl)-2,3-di-(9Z-octadecenoyl)-sn-glycerol + CoA
   1-(9Z,12Z,15Z-octadecatrienoyl)-2-(9Z-octadecenoyl)-sn-glycerol + Oleoyl-CoA -> 1-(9Z,12Z,15Z-octadecatrienoyl)-2,3-di-(9Z-octadecenoyl)-sn-glycerol + CoA  (cytoplasmic)

210. 1-(9Z,12Z,15Z-octadecatrienoyl)-2,3-di-(9Z-octadecenoyl)-sn-glycerol (lip) + H2O (cytop) => H+ (cytop) + (9Z)-Octadecenoic acid (cytop) + 1-(9Z,12Z,15Z-octadecatrienoyl)-2-(9Z-octadecenoyl)-sn-glycerol (lip), EC 3.1.1.3
   1-(9Z,12Z,15Z-octadecatrienoyl)-2,3-di-(9Z-octadecenoyl)-sn-glycerol + H2O -> (9Z)-Octadecenoic acid + H+ + 1-(9Z,12Z,15Z-octadecatrienoyl)-2-(9Z-octadecenoyl)-sn-glycerol  (cytoplasmic)

211. 1,2-Diacyl-sn-glycerol (cytop) <=> 1,2-Diacyl-sn-glycerol (nucl)
   1-(9Z,12Z,15Z-octadecatrienoyl)-2-(9Z-octadecenoyl)-sn-glycerol <-> 1-(9Z-octadecenoyl)-2-(9Z,12Z,15Z-octadecatrienoyl)-sn-glycerol  (cytoplasmic)

212. 2-(9Z-hexadecenoyl)-sn-glycero-3-phospho-(1'-sn-glycerol) + Oleoyl-CoA => CoA + 1-(9Z-octadecenoyl)-2-(9Z-hexadecenoyl)-sn-glycero-3-phospho-(1'-sn-glycerol), EC 2.3.1.22
   2-(9Z-hexadecenoyl)-sn-glycero-3-phospho-(1'-sn-glycerol) + Oleoyl-CoA -> 1-(9Z-octadecenoyl)-2-(9Z-hexadecenoyl)-sn-glycero-3-phospho-(1'-sn-glycerol) + CoA  (cytoplasmic)

213. CoA + 1-(9Z-octadecenoyl)-2-(9Z-hexadecenoyl)-sn-glycero-3-phospho-(1'-sn-glycerol) => 1-(9Z-octadecenoyl)-sn-glycero-3-phospho-(1'-sn-glycerol) + Palmitoleoyl-CoA, EC 2.3.1.23
   1-(9Z-octadecenoyl)-2-(9Z-hexadecenoyl)-sn-glycero-3-phospho-(1'-sn-glycerol) + CoA <-> 1-(9Z-octadecenoyl)-sn-glycero-3-phospho-(1'-sn-glycerol) + Palmitoleoyl-CoA  (cytoplasmic)

214. 2-(9Z-hexadecenoyl)-sn-glycero-3-phospho-(1'-sn-glycerol) + Palmitoleoyl-CoA => CoA + 1,2-di-(9Z-hexadecenoyl)-sn-glycero-3-phospho-(1'-sn-glycerol), EC 2.3.1.22
   2-(9Z-hexadecenoyl)-sn-glycero-3-phospho-(1'-sn-glycerol) + Palmitoleoyl-CoA -> 1,2-di-(9Z-hexadecenoyl)-sn-glycero-3-phospho-(1'-sn-glycerol) + CoA  (cytoplasmic)

215. H2O + 1,2-di-(9Z-hexadecenoyl)-sn-glycero-3-phospho-(1'-sn-glycerol) => 2-(9Z-hexadecenoyl)-sn-glycero-3-phospho-(1'-sn-glycerol) + H+ + (9Z)-Hexadecenoic acid, EC 3.1.1.26
   1,2-di-(9Z-hexadecenoyl)-sn-glycero-3-phospho-(1'-sn-glycerol) + H2O -> 2-(9Z-hexadecenoyl)-sn-glycero-3-phospho-(1'-sn-glycerol) + (9Z)-Hexadecenoic acid + H+  (cytoplasmic)

216. 1,2-di-(9Z-hexadecenoyl)-sn-glycerol + 1,2-di-(9Z-hexadecenoyl)-sn-glycero-3-phospho-(1'-sn-glycerol) => 1,2,3-tri-(9Z-hexadecenoyl)-sn-glycerol + 1-(9Z-hexadecenoyl)-sn-glycero-3-phospho-(1'-sn-glycerol), EC 2.3.1.158
   1,2-di-(9Z-hexadecenoyl)-sn-glycero-3-phospho-(1'-sn-glycerol) + 1,2-di-(9Z-hexadecenoyl)-sn-glycerol -> 1-(9Z-hexadecenoyl)-sn-glycero-3-phospho-(1'-sn-glycerol) + 1,2,3-tri-(9Z-hexadecenoyl)-sn-glycerol  (cytoplasmic)

217. Palmitoleoyl-CoA + 1-(9Z-octadecenoyl)-sn-glycero-3-phosphate  => CoA + 1-(9Z-octadecenoyl)-2-(9Z-hexadecenoyl)-sn-glycero-3-phosphate, EC 2.3.1.51
   1-(9Z-octadecenoyl)-sn-glycero-3-phosphate + Palmitoleoyl-CoA -> 1-(9Z-octadecenoyl)-2-(9Z-hexadecenoyl)-sn-glycero-3-phosphate + CoA  (cytoplasmic)

218. 1,2-di-(9Z-hexadecenoyl)-sn-glycerol + 1-(9Z-octadecenoyl)-2-(9Z-hexadecenoyl)-sn-glycero-3-phospho-(1'-sn-glycerol) => 1,2,3-tri-(9Z-hexadecenoyl)-sn-glycerol + 1-(9Z-octadecenoyl)-sn-glycero-3-phospho-(1'-sn-glycerol), EC 2.3.1.158
   1-(9Z-octadecenoyl)-2-(9Z-hexadecenoyl)-sn-glycero-3-phospho-(1'-sn-glycerol) + 1,2-di-(9Z-hexadecenoyl)-sn-glycerol -> 1-(9Z-octadecenoyl)-sn-glycero-3-phospho-(1'-sn-glycerol) + 1,2,3-tri-(9Z-hexadecenoyl)-sn-glycerol  (cytoplasmic)

219. 1-(9Z,12Z-octadecadienoyl)-2-(6Z,9Z,12Z-octadecatrienoyl)-sn-glycero-3-phosphoethanolamine + 1-octadecanoyl-2-(9Z-octadecenoyl)-sn-glycerol => 1-(9Z,12Z-octadecadienoyl)-sn-glycero-3-phosphoethanolamine + 1-octadecanoyl-2-(9Z-octadecenoyl)-3-(6Z,9Z,12Z-octadecatrienoyl)-sn-glycerol, EC 2.3.1.158
   1-(9Z,12Z-octadecadienoyl)-2-(6Z,9Z,12Z-octadecatrienoyl)-sn-glycero-3-phosphoethanolamine + 1-octadecanoyl-2-(9Z-octadecenoyl)-sn-glycerol -> 1-(9Z,12Z-octadecadienoyl)-sn-glycero-3-phosphoethanolamine + 1-octadecanoyl-2-(9Z-octadecenoyl)-3-(6Z,9Z,12Z-octadecatrienoyl)-sn-glycerol  (cytoplasmic)

220. 1-(9Z-octadecenoyl)-2-(6Z,9Z,12Z-octadecatrienoyl)-sn-glycero-3-phosphoethanolamine + 1-octadecanoyl-2-(9Z-octadecenoyl)-sn-glycerol => 1-octadecanoyl-2-(9Z-octadecenoyl)-3-(6Z,9Z,12Z-octadecatrienoyl)-sn-glycerol + 1-(9Z-octadecenoyl)-sn-glycero-3-phosphoethanolamine, EC 2.3.1.158
   1-(9Z-octadecenoyl)-2-(6Z,9Z,12Z-octadecatrienoyl)-sn-glycero-3-phosphoethanolamine + 1-octadecanoyl-2-(9Z-octadecenoyl)-sn-glycerol -> 1-(9Z-octadecenoyl)-sn-glycero-3-phosphoethanolamine + 1-octadecanoyl-2-(9Z-octadecenoyl)-3-(6Z,9Z,12Z-octadecatrienoyl)-sn-glycerol  (cytoplasmic)

221. 1,2-dioctadecanoyl-sn-glycero-3-phospho-1D-myo-inositol + 1-octadecanoyl-2-(9Z-octadecenoyl)-sn-glycerol => 1,3-dioctadecanoyl-2-(9Z-octadecenoyl)-sn-glycerol + 1-octadecanoyl-sn-glycero-3-phospho-1D-myo-inositol, EC 2.3.1.158
   1,2-dioctadecanoyl-sn-glycero-3-phospho-1D-myo-inositol + 1-octadecanoyl-2-(9Z-octadecenoyl)-sn-glycerol -> 1-octadecanoyl-sn-glycero-3-phospho-1D-myo-inositol + 1,3-dioctadecanoyl-2-(9Z-octadecenoyl)-sn-glycerol  (cytoplasmic)

222. 1-octadecanoyl-2-(9Z-octadecenoyl)-sn-glycerol + 1,2-di-(9Z-octadecenoyl)-sn-glycero-3-phosphoethanolamine => 1,2-di-(9Z-octadecenoyl)-3-octadecanoyl-sn-glycerol + 1-(9Z-octadecenoyl)-sn-glycero-3-phosphoethanolamine, EC 2.3.1.158
   1,2-di-(9Z-octadecenoyl)-sn-glycero-3-phosphoethanolamine + 1-octadecanoyl-2-(9Z-octadecenoyl)-sn-glycerol -> 1-(9Z-octadecenoyl)-sn-glycero-3-phosphoethanolamine + 1,2-di-(9Z-octadecenoyl)-3-octadecanoyl-sn-glycerol  (cytoplasmic)

223. 1-octadecanoyl-2-(9Z-octadecenoyl)-sn-glycerol + 1,2-dihexadecanoyl-sn-glycero-3-phosphocholine => 1-hexadecanoyl-sn-glycero-3-phosphocholine + 1-octadecanoyl-2-(9Z-octadecenoyl)-3-hexadecanoyl-sn-glycerol, EC 2.3.1.158
   1,2-dihexadecanoyl-sn-glycero-3-phosphocholine + 1-octadecanoyl-2-(9Z-octadecenoyl)-sn-glycerol -> 1-hexadecanoyl-sn-glycero-3-phosphocholine + 1-octadecanoyl-2-(9Z-octadecenoyl)-3-hexadecanoyl-sn-glycerol  (cytoplasmic)

224. 1,2-di-(6Z,9Z,12Z-octadecatrienoyl)-sn-glycero-3-phospho-(1'-sn-glycerol) + 1-octadecanoyl-2-(9Z-octadecenoyl)-sn-glycerol => 1-octadecanoyl-2-(9Z-octadecenoyl)-3-(6Z,9Z,12Z-octadecatrienoyl)-sn-glycerol + 1-(6Z,9Z,12Z-octadecatrienoyl)-sn-glycero-3-phospho-(1'-sn-glycerol), EC 2.3.1.158
   1,2-di-(6Z,9Z,12Z-octadecatrienoyl)-sn-glycero-3-phospho-(1'-sn-glycerol) + 1-octadecanoyl-2-(9Z-octadecenoyl)-sn-glycerol -> 1-octadecanoyl-2-(9Z-octadecenoyl)-3-(6Z,9Z,12Z-octadecatrienoyl)-sn-glycerol + 1-(6Z,9Z,12Z-octadecatrienoyl)-sn-glycero-3-phospho-(1'-sn-glycerol)  (cytoplasmic)

225. 1,2-di-(6Z,9Z,12Z-octadecatrienoyl)-sn-glycero-3-phosphocholine + 1-octadecanoyl-2-(9Z-octadecenoyl)-sn-glycerol => 1-octadecanoyl-2-(9Z-octadecenoyl)-3-(6Z,9Z,12Z-octadecatrienoyl)-sn-glycerol + 1-(6Z,9Z,12Z-octadecatrienoyl)-sn-glycero-3-phosphocholine, EC 2.3.1.158
   1,2-di-(6Z,9Z,12Z-octadecatrienoyl)-sn-glycero-3-phosphocholine + 1-octadecanoyl-2-(9Z-octadecenoyl)-sn-glycerol -> 1-(6Z,9Z,12Z-octadecatrienoyl)-sn-glycero-3-phosphocholine + 1-octadecanoyl-2-(9Z-octadecenoyl)-3-(6Z,9Z,12Z-octadecatrienoyl)-sn-glycerol  (cytoplasmic)